menaquinol-10 biosynthesis in Enterobacter hormaechei
Subsystem of Enterobacter-Hormaechei (paromita98/RECONSTRUCTION-OF-GENOME-SCALE-METABOLIC-MODEL), a genome-scale metabolic model of Enterobacter hormaechei. It holds 5 reactions and 2 genes.

1. rxn04674, EC 2.1.1.163
   S-Adenosyl-L-methionine + Demethylphylloquinone => H+ + S-Adenosyl-homocysteine + Vitamin K1  (cytosol)
   Genes: NZ_CP035385_1_210715_211467

2. 1,4-dihydroxy-2-naphthoate octaprenyltransferase, EC 2.5.1.74
   1-4-Dihydroxy-2-naphthoate + Farnesylfarnesylgeraniol => PPi + CO2 + 2-Demethylmenaquinol 8  (cytosol)
   Genes: NZ_CP035385_1_4718266_4719180

3. S-adenosylmethione:2-demthylmenaquinole methyltransferase (menaquinone 8), EC 2.1.1.163
   S-Adenosyl-L-methionine + 2-Demethylmenaquinol 8 => H+ + S-Adenosyl-homocysteine + Menaquinol 8  (cytosol)
   Genes: NZ_CP035385_1_210715_211467

4. 1-4-dihydroxy-2-naphthoate-hexaprenyltransferase, EC 2.5.1.74
   1-4-Dihydroxy-2-naphthoate + all-trans-Hexaprenyl diphosphate => PPi + CO2 + 2-[(2E,6E,10E,14E,18E)-3,7,11,15,19,23-hexamethyltetracosa-2,6,10,14,18,22-hexaen-1-yl]naphthalene-1,4-diol  (cytosol)
   Genes: NZ_CP035385_1_4718266_4719180

5. RXN-9220, EC 2.1.1.163
   S-Adenosyl-L-methionine + 2-[(2E,6E,10E,14E,18E)-3,7,11,15,19,23-hexamethyltetracosa-2,6,10,14,18,22-hexaen-1-yl]naphthalene-1,4-diol => H+ + S-Adenosyl-homocysteine + Menaquinol6  (cytosol)
   Genes: NZ_CP035385_1_210715_211467

Genes: NZ_CP035385_1_210715_211467, NZ_CP035385_1_4718266_4719180